One subsystem of Model Exported from COBRA Toolbox (emilpaulitz/PCM), a genome-scale metabolic model of Arabidopsis thaliana: 5 reactions.

1. GTP 7,8-8,9-dihydrolase (diphosphate-forming), EC 3.5.4.25
   4 H2O, water + Guanosine triphosphate <-> 2 Orthophosphate + Formate + H+, proton + 2,5-Diamino-6-(5-phospho-D-ribosylamino)pyrimidin-4(3H)-one  (chloroplast)
   Rhea 23704, 23705; KEGG R00425; MetaNetX MNXR198475

2. 5-amino-6-(5-phospho-D-ribitylamino)uracil phosphohydrolase, EC 3.1.3.104
   H2O, water + 5-Amino-6-(5'-phospho-D-ribitylamino)uracil <-> Orthophosphate + 2 H+, proton + 5-Amino-6-(1-D-ribitylamino)uracil  (chloroplast)
   Rhea 25197, 25198; KEGG R07280; MetaNetX MNXR198898

3. diaminohydroxyphosphoribosylaminopyrimidine deaminase; 3.5.4.26
   H2O, water + H+, proton + 2,5-Diamino-6-(5-phospho-D-ribosylamino)pyrimidin-4(3H)-one -> Ammonia + 5-Amino-6-(5'-phosphoribosylamino)uracil  (chloroplast)
   Rhea 21868, 21869; KEGG R03459; MetaNetX MNXR198551

4. aminodioxyphosphoribosylaminopyrimidine reductase; 1.1.1.193
   NADPH + H+, proton + 5-Amino-6-(5'-phosphoribosylamino)uracil -> NADP+ + 5-Amino-6-(5'-phospho-D-ribitylamino)uracil  (chloroplast)
   Rhea 17845, 17846; KEGG R03458; MetaNetX MNXR198874

5. riboflavin synthase; 2.5.1.9
   2 6,7-Dimethyl-8-(D-ribityl)lumazine -> 5-Amino-6-(1-D-ribitylamino)uracil + Riboflavin  (chloroplast)
   Rhea 20772, 20773; KEGG R00066; MetaNetX MNXR198700

Subsystem: MetaCyc:flavin biosynthesis I (bacteria and plants)